One subsystem of blankName (saracardoso/Metabolic_Models), a genome-scale metabolic model of Homo sapiens: 9 reactions.

reaction | equation | compartment | EC | gene rule | PMID
MAR09725 | NADP+ [cytosol] + NADPH [nucleus] <=> NADP+ [nucleus] + NADPH [cytosol] | several | - | - | -
MAR00035 | (1aalpha,2beta,3alpha,11calpha)-1a,2,3,11c-tetrahydro-6,11-dimethylbenzo[6,7]phenanthro[3,4-b]oxirene-2,3-diol [cytosol] + (1R)-hydroxy-(2R)-glutathionyl-1,2-dihydronaphthalene [cytosol] + (1S)-hydroxy-(2S)-glutathionyl-1,2-dihydronaphthalene [cytosol] + 1,2-dihydroxy-3,4-epoxy-1,2,3,4-tetrahydronaphthalene [cytosol] + 1,2-naphthoquinone [cytosol] + 1,4-naphthoquinone [cytosol] + 1-naphthylamine [cytosol] + 1-nitro-5,6-dihydroxy-dihydronaphthalene [cytosol] + 1-nitro-5-glutathionyl-6-hydroxy-5,6-dihydronaphthalene [cytosol] + 1-nitro-5-hydroxy-6-glutathionyl-5,6-dihydronaphthalene [cytosol] + 1-nitro-7-glutathionyl-8-hydroxy-7,8-dihydronaphthalene [cytosol] + 1-nitro-7-hydroxy-8-glutathionyl-7,8-dihydronaphthalene [cytosol] + 2,2-dichloro-1,1-ethanediol [cytosol] + 2,3-dihydro-2-S-glutathionyl-3-hydroxy bromobenzene [cytosol] + 2-bromophenol [cytosol] + 3,4-dihydro-3-hydroxy-4-S-glutathionyl bromobenzene [cytosol] + 3-succinoylpyridine [cytosol] + 4-(methylnitrosamino)-1-(1-oxido-3-pyridinyl)-1-butanone [cytosol] + 4-(methylnitrosamino)-1-(3-pyridyl)-1-butanol glucuronide [cytosol] + 4-(methylnitrosamino)-1-(3-pyridyl-N-oxide)-1-butanol [cytosol] + 4,5-dihydro-4-hydroxy-5-S-glutathionyl-benzo[a]pyrene [cytosol] + 4-bromo-3,5-cyclohexadiene-1,2-dione [cytosol] + 6-[2,3-dihydroxy-1-(hydroxymethyl)propyl]-1,2-dihydro-7-hydroxy-9-methoxy-cyclopenta[c][1]benzopyran-3,4-dione [cytosol] + 7,8-dihydro-7-hydroxy-8-S-glutathionyl-benzo[a]pyrene [cytosol] + 7-hydroxymethyl-12-methylbenz[a]anthracene sulfate [cytosol] + 9-hydroxybenzo[a]pyrene-4,5-oxide [cytosol] + aflatoxin B1-endo-8,9-epoxide [cytosol] + aflatoxin B1-exo-8,9-epoxide-GSH [cytosol] + aflatoxin M1-8,9-epoxide [cytosol] + aflatoxin Q1 [cytosol] + benzo[a]pyrene-7,8-dihydrodiol-9,10-oxide [cytosol] + dichloroacetate [cytosol] + gamma-hydroxy-3-pyridinebutanoate [cytosol] + 2 hydrobromic acid [cytosol] + hydrochloride [cytosol] + nitrogen [cytosol] + NNAL-N-glucuronide [cytosol] + N-nitrosomethanamine [cytosol] + S-(1,2-dichlorovinyl)glutathione [cytosol] + S-(2,2-dichloro-1-hydroxy)ethyl glutathione [cytosol] + S-(2-hydroxyethyl)glutathione [cytosol] + trans-5,6-dihydro-5,6-dihydroxy-7,12-dimethylbenz[a]anthracene [cytosol] + trichloroethanol glucuronide [cytosol] => xenobiotics [extracellular] | several | - | - | - Closed in the default model.
MAR00036 | (11R)-HPETE [cytosol] + (13E)-11alpha-hydroxy-9,15-dioxoprost-13-enoate [cytosol] + (13E)-tetranor-16-carboxy-LTE4 [peroxisome] + (18R)-hydroxy-(5Z,8Z,11Z,14Z,16E)-eicosapentaenoic acid [cytosol] + 10,11-dihydro-12R-hydroxy-LTC4 [cytosol] + 10,11-dihydro-12R-hydroxy-LTC4 [mitochondria] + 10,11-dihydro-12R-hydroxy-LTC4 [peroxisome] + 10-HETE [cytosol] + 10-HETE [endoplasmic reticulum] + 10-hydroxy-octadec-(12Z)-enoate-9-beta-D-glucuronide [cytosol] + 10-hydroxy-octadec-(12Z)-enoate-9-beta-D-glucuronide [endoplasmic reticulum] + 11,12,15-THETA [cytosol] + 11,12-DHET [cytosol] + 11,12-dihydroxy-(5E,7E,9E,14Z)-eicosatetraenoate [cytosol] + 11,14,15-THETA [cytosol] + 11,15-cyclo-8,12,14-trihydroxy-(5Z,9E)-eicosadienoic acid [cytosol] + 11beta-hydroxyandrost-4-ene-3,17-dione [cytosol] + 11beta-hydroxyandrost-4-ene-3,17-dione [mitochondria] + 11beta-hydroxyandrost-4-ene-3,17-dione [endoplasmic reticulum] + 11-dehydro-thromboxane B2 [cytosol] + 11-HETE [cytosol] + 11-HpODE [cytosol] + 11-trans-LTE4 [cytosol] + 12(R)-HPETE [cytosol] + 12(S)-HHT [cytosol] + 12,20-diHETE [cytosol] + 12,20-diHETE [endoplasmic reticulum] + 12,20-dioxo-LTB4 [cytosol] + 12-epi-LTB4 [cytosol] + 12-hetre [cytosol] + 12-hydroperoxyeicosatetraenoate-glyceryl-ester [cytosol] + 12-hydroxy-13-O-D-glucuronoside-octadec-(9Z)-enoate [cytosol] + 12-hydroxy-13-O-D-glucuronoside-octadec-(9Z)-enoate [endoplasmic reticulum] + 12-hydroxy-arachidonate [endoplasmic reticulum] + 12-O-D-glucuronoside-13-hydroxyoctadec-(9Z)-enoate [cytosol] + 12-O-D-glucuronoside-13-hydroxyoctadec-(9Z)-enoate [endoplasmic reticulum] + 12-oxo-10,11-dihydro-20-COOH-LTB4 [cytosol] + 12-oxo-10,11-dihydro-20-COOH-LTB4 [endoplasmic reticulum] + 12-oxo-c-LTB3 [endoplasmic reticulum] + 12-oxoETE [cytosol] + 13(S)-HODE [cytosol] + 13,14-dihydro-15-keto-PGD2 [cytosol] + 13,14-dihydro-lipoxin A4 [cytosol] + 13-cis-retinoyl-beta-D-glucuronide [endoplasmic reticulum] + 13-HETE [cytosol] + 14,15-DHET [cytosol] + 14,15-EET [endoplasmic reticulum] + 15(S)-HEPE [cytosol] + 15(S)-HETrE [cytosol] + 15-deoxy-delta-12,14-PGD2 [cytosol] + 15-deoxy-delta-12,14-PGJ2 [cytosol] + 15-deoxy-PGD2 [cytosol] + 15-epi-lipoxin A4 [cytosol] + 15-epi-lipoxin A4 [peroxisome] + 15-epi-lipoxin A4 [endoplasmic reticulum] + 15-epi-lipoxin A5 [cytosol] + 15-epi-lipoxin A5 [peroxisome] + 15-epi-lipoxin A5 [endoplasmic reticulum] + 15-epi-lipoxin B4 [cytosol] + 15-epi-lipoxin B4 [peroxisome] + 15-epi-lipoxin B4 [endoplasmic reticulum] + 15-epi-lipoxin B5 [cytosol] + 15-epi-lipoxin B5 [peroxisome] + 15-epi-lipoxin B5 [endoplasmic reticulum] + 15-keto-prostaglandin F2alpha [cytosol] + 15-oxo-prostaglandin E2-glyceryl ester [cytosol] + 16(R)-HETE [cytosol] + 16,18-oxo-18-CoA-dinor-LTE4 [peroxisome] + 17-HETE [cytosol] + 18-COOH-LTB4 [mitochondria] + 18-COOH-LTE4 [peroxisome] + 18-HETE [cytosol] + 18-hydroxy-arachidonate [endoplasmic reticulum] + 19(S)-HETE [cytosol] + 20-hydroxy-5S-HETE [cytosol] + 20-hydroxy-LTB5 [cytosol] + 20-hydroxy-LTB5 [endoplasmic reticulum] + 20-OH-hepoxilin A3 [cytosol] + 20-OH-hepoxilin A3 [endoplasmic reticulum] + 20-trihydroxy-LTB4 [cytosol] + 3(S),10(R)-OH-octadeca-6-trans-4,12-cis-trienoate [mitochondria] + 3(S),10(R)-OH-octadeca-6-trans-4,12-cis-trienoate [peroxisome] + 5(S),6(S)-epoxy-15(R)-HEPE [nucleus] + 5(S)-HEPE [peroxisome] + 5(S)-HpEPE [nucleus] + 5,12,18R-TriHEPE [cytosol] + 5,12,20-TriHETE [cytosol] + 5,12-dihydroxy-(6E)-LTB5 [cytosol] + 5,15-DiHETE [cytosol] + 5,6-DHET [cytosol] + 5,6-EET [endoplasmic reticulum] + 5,6-epoxy-(8Z)-tetradecenoic acid [cytosol] + 5-oxo-12(R)-hydroxy-eicosa-(8E,10E,14Z)-trienoyl-CoA [cytosol] + 5-oxo-12(R)-hydroxy-eicosa-(8E,10E,14Z)-trienoyl-CoA [endoplasmic reticulum] + 5-oxo-12(S)-hydroxy-eicosa-(8E,10E,14Z)-trienoyl-CoA [cytosol] + 5-oxo-12(S)-hydroxy-eicosa-(8E,10E,14Z)-trienoyl-CoA [endoplasmic reticulum] + 6,7-dihydro-12-epi-LTB4 [cytosol] + 6,7-dihydro-12-epi-LTB4 [mitochondria] + 6,7-dihydro-12-epi-LTB4 [peroxisome] + 6,7-dihydro-LTB4 [cytosol] + 6,7-dihydro-LTB4 [mitochondria] + 6,7-dihydro-LTB4 [peroxisome] + 6,7-dihydro-LTB4 [endoplasmic reticulum] + 6-oxo-prostaglandin E1 [cytosol] + 6-oxo-prostaglandin F1alpha [endoplasmic reticulum] + 6-trans-12-epi-LTB4 [cytosol] + 6-trans-12-epi-LTB4 [mitochondria] + 6-trans-12-epi-LTB4 [peroxisome] + 6-trans-LTB4 [cytosol] + 6-trans-LTB4 [mitochondria] + 6-trans-LTB4 [peroxisome] + 7-HETE [cytosol] + 8(S)-HETE [cytosol] + 8,9-DHET [cytosol] + 8,9-EET [endoplasmic reticulum] + 8,9-epoxy-(5Z)-tetradecenoic acid [cytosol] + 8-HETE [cytosol] + 9-HETE [cytosol] + hepoxilin A3-c [cytosol] + hepoxilin A3-c [peroxisome] + leukotriene D5 [cytosol] + lipoxin A4 [nucleus] + lipoxin A4 [peroxisome] + lipoxin A4 [endoplasmic reticulum] + lipoxin B4 [peroxisome] + lipoxin B4 [endoplasmic reticulum] + malonic-dialdehyde [cytosol] + N-acetyl-LTE4 [cytosol] + N-acetyl-LTE4 [nucleus] + omega-carboxy-trinor-LTB4 [mitochondria] + omega-carboxy-trinor-LTB4 [peroxisome] + prostaglandin E2 [endoplasmic reticulum] + prostaglandin E3 [nucleus] + prostaglandin H1 [endoplasmic reticulum] + prostaglandin J2 [endoplasmic reticulum] + prostaglandin-PGB2-glyceryl ester [cytosol] + prostaglandin-PGE2-1-glyceryl ester [cytosol] + prostaglandin-PGE2-3-glyceryl ester [cytosol] + S-(11-hydroxy-9-deoxy-delta12-PGD2)-glutathione [cytosol] + S-(11-OH-9-deoxy-delta9,12-PGD2)-glutathione [cytosol] + S-(PGA1)-glutathione [cytosol] + S-(PGA2)-glutathione [cytosol] + S-(PGJ2)-glutathione [cytosol] + trioxilin A3 [cytosol] + trioxilin A3 [peroxisome] + trioxilin A3 [endoplasmic reticulum] + trioxilin B3 [cytosol] => arachidonate derivatives [extracellular] | several | - | - | -
MAR00037 | 16alpha-hydroxyestrone [cytosol] + 16alpha-hydroxyestrone [endoplasmic reticulum] + 19-hydroxytestosterone [endoplasmic reticulum] + 21-hydroxyallopregnanolone [cytosol] + 27alpha-hydroxy-7-dehydrocholesterol [cytosol] + 2-hydroxy-17beta-estradiol-1-S-glutathione [cytosol] + 2-hydroxy-17beta-estradiol-1-S-glutathione [mitochondria] + 2-hydroxy-17beta-estradiol-1-S-glutathione [peroxisome] + 2-hydroxy-17beta-estradiol-1-S-glutathione [endoplasmic reticulum] + 2-hydroxy-17beta-estradiol-4-S-glutathione [cytosol] + 2-hydroxy-17beta-estradiol-4-S-glutathione [mitochondria] + 2-hydroxy-17beta-estradiol-4-S-glutathione [peroxisome] + 2-hydroxy-17beta-estradiol-4-S-glutathione [endoplasmic reticulum] + 2-hydroxy-3-methoxy-17beta-estradiol [cytosol] + 2-hydroxy-3-methoxyestrone [cytosol] + 2-hydroxyestradiol-17beta [lysosome] + 2-hydroxyestradiol-17beta [endoplasmic reticulum] + 2-hydroxyestrone-1-S-glutathione [cytosol] + 2-hydroxyestrone-1-S-glutathione [mitochondria] + 2-hydroxyestrone-1-S-glutathione [peroxisome] + 2-hydroxyestrone-1-S-glutathione [endoplasmic reticulum] + 2-hydroxyestrone-4-S-glutathione [cytosol] + 2-hydroxyestrone-4-S-glutathione [mitochondria] + 2-hydroxyestrone-4-S-glutathione [peroxisome] + 2-hydroxyestrone-4-S-glutathione [endoplasmic reticulum] + 2-methoxyestradiol-17beta [cytosol] + 2-methoxyestrone [cytosol] + 2-methoxyestrone [endoplasmic reticulum] + 3alpha,7alpha,12alpha,25-tetrahydroxy-5beta-cholestane-24-one [endoplasmic reticulum] + 3alpha-hydroxy-5alpha-pregnan-20-one [cytosol] + 3-monoiodo-L-thyronine [endoplasmic reticulum] + 3-O-methyldopa [cytosol] + 4-(2-amino-3-hydroxyphenyl)-4-oxobutanoic acid-O-glucoside [cytosol] + 4-(methylnitrosamino)-1-(1-oxido-3-pyridinyl)-1-butanone [cytosol] + 4,6,7-trihydroxy-1,2,3,4-tetrahydroisoquinoline [cytosol] + 4,6-dihydroxyquinoline [cytosol] + 4,8-dihydroxyquinoline [cytosol] + 4-hydroxy-17beta-estradiol-2-S-glutathione [cytosol] + 4-hydroxy-17beta-estradiol-2-S-glutathione [mitochondria] + 4-hydroxy-17beta-estradiol-2-S-glutathione [peroxisome] + 4-hydroxy-17beta-estradiol-2-S-glutathione [endoplasmic reticulum] + 4-hydroxy-2-nonenal [cytosol] + 4-hydroxyestrone-2-S-glutathione [cytosol] + 4-hydroxyestrone-2-S-glutathione [mitochondria] + 4-hydroxyestrone-2-S-glutathione [peroxisome] + 4-hydroxyestrone-2-S-glutathione [endoplasmic reticulum] + 4-methoxy-17beta-estradiol [cytosol] + 4-methoxyestrone [cytosol] + estrone-2,3-semiquinone [endoplasmic reticulum] + estrone-3,4-semiquinone [endoplasmic reticulum] + methaneselenol [cytosol] => steroids [extracellular] | several | - | - | - Closed in the default model.
Protein pool for biomass reaction | 0.0721 glycyl-tRNA(gly) + 0.0801 L-alanyl-tRNA(ala) + 0.0512 L-arginyl-tRNA(arg) + 0.0375 L-asparaginyl-tRNA(asn) + 0.0556 L-aspartyl-tRNA(asp) + 0.0183 L-cysteinyl-tRNA(cys) + 0.0428 L-glutaminyl-tRNA(gln) + 0.0783 L-glutamyl-tRNA(glu) + 0.0228 L-histidyl-tRNA(his) + 0.0442 L-isoleucyl-tRNA(ile) + 0.0911 L-leucyl-tRNA(leu) + 0.0719 L-lysyl-tRNA(lys) + 0.0222 L-methionyl-tRNA(met) + 0.0368 L-phenylalanyl-tRNA(phe) + 0.051 L-prolyl-tRNA(pro) + 0.0661 L-seryl-tRNA(ser) + 0.0535 L-threonyl-tRNA(thr) + 0.0098 L-tryptophanyl-tRNA(trp) + 0.0281 L-tyrosyl-tRNA(tyr) + 0.0667 L-valyl-tRNA(val) => 0.0801 tRNA(ala) + 0.0512 tRNA(arg) + 0.0375 tRNA(asn) + 0.0556 tRNA(asp) + 0.0183 tRNA(cys) + 0.0428 tRNA(gln) + 0.0783 tRNA(glu) + 0.0721 tRNA(gly) + 0.0228 tRNA(his) + 0.0442 tRNA(ile) + 0.0911 tRNA(leu) + 0.0719 tRNA(lys) + 0.0222 tRNA(met) + 0.0368 tRNA(phe) + 0.051 tRNA(pro) + 0.0661 tRNA(ser) + 0.0535 tRNA(thr) + 0.0098 tRNA(trp) + 0.0281 tRNA(tyr) + 0.0667 tRNA(val) + protein pool biomass | cytosol | - | - | -
Generic human cell biomass reaction | 45 ATP [cytosol] + 0.0267 DNA [nucleus] + 45 H2O [cytosol] + 0.1124 RNA [cytosol] + 0.4062 glycogen [cytosol] + 0.0012 cofactor pool biomass [cytosol] + 5.3375 protein pool biomass [cytosol] + 0.2212 lipid pool biomass [cytosol] + 0.4835 metabolite pool biomass [cytosol] => 45 H+ [cytosol] + 45 Pi [cytosol] + biomass [cytosol] | several | - | - | -
Lipid pool for biomass reaction | 0.1155 cholesterol + 0.0115 cholesterol-ester pool + 0.0205 CL pool + 0.5029 PC-LD pool + 0.1905 PE-LD pool + 0.0692 PI pool + 0.019 PS-LD pool + 0.0613 SM pool + 0.0096 PG-CL pool => lipid pool biomass | cytosol | - | - | -
Small metabolite pool for biomass reaction | 0.0043 (S)-dihydroorotate + 0.0014 2,3-bisphospho-D-glycerate + 0.0022 3-phospho-D-glycerate + 0.0025 3-phosphoserine + 0.0002 acetyl-CoA + 0.0033 ADP + 0.0046 AKG + 0.0404 alanine + 0.0002 AMP + 0.0015 arginine + 0.0012 asparagine + 0.0865 aspartate + 0.0271 ATP + 0.0034 citrate + 0.0234 CoA + 0.0052 CTP + 0.0005 cysteine + 0.0001 dAMP + 0.0002 dCMP + 0.0094 DHAP + 0.0088 fructose-1,6-bisphosphate + 0.0006 fructose-6-phosphate + 0.0028 fumarate + 0.0008 GAP + 0.0002 GDP + 0.0039 glucose-6-phosphate + 0.3694 glutamate + 0.0998 glutamine + 0.0215 glycine + 0.0001 GMP + 0.0179 GSH + 0.0001 GSSG + 0.0039 GTP + 0.0024 histidine + 0.0002 isocitrate + 0.0102 isoleucine + 0.0102 leucine + 0.0029 lysine + 0.0081 malate + 0.0037 methionine + 0.0029 NAD+ + 0.0004 NADH + 0.0002 NADP+ + 0.0004 NADPH + 0.0049 phenylalanine + 0.0102 phenylpyruvate + 0.0071 proline + 0.034 pyruvate + 0.0002 ribose-5-phosphate + 0.0282 serine + 0.0388 threonine + 0.001 tryptophan + 0.0054 tyrosine + 0.0008 UDP + 0.0088 UDP-glucose + 0.0006 UDP-glucuronate + 0.052 UDP-N-acetylglucosamine + 0.0102 UTP + 0.0088 valine => metabolite pool biomass | cytosol | - | - | -
Cofactors and vitamins pool for biomass reaction | 0.0345 11-cis-retinol [cytosol] + 0.0172 18-hydroxy-all-trans-retinoate [cytosol] + 0.0172 18-hydroxy-all-trans-retinoate [endoplasmic reticulum] + 0.0172 24-oxo-1alpha,23,25-trihydroxyvitamin D3 [cytosol] + 0.0172 24-oxo-1alpha,23,25-trihydroxyvitamin D3 [mitochondria] + 0.0172 25-hydroxyvitamin D3-26,23-lactone [cytosol] + 0.0172 25-hydroxyvitamin D3-26,23-lactone [mitochondria] + 0.0345 3-carboxy-alpha-chromanol [cytosol] + 0.0172 4-hydroxyvitamin A1 [cytosol] + 0.0172 4-hydroxyvitamin A1 [endoplasmic reticulum] + 0.0172 4-OH-13-cis-retinal [cytosol] + 0.0172 4-OH-13-cis-retinal [endoplasmic reticulum] + 0.0172 4-OH-retinal [cytosol] + 0.0172 4-OH-retinal [endoplasmic reticulum] + 0.0345 4-oxo-13-cis-retinoate [endoplasmic reticulum] + 0.0172 4-oxo-9-cis-retinal [cytosol] + 0.0172 4-oxo-9-cis-retinal [endoplasmic reticulum] + 0.0172 4-oxo-9-cis-retinoyl-beta-glucuronide [cytosol] + 0.0172 4-oxo-9-cis-retinoyl-beta-glucuronide [endoplasmic reticulum] + 0.0172 4-oxo-all-trans-retinoate [cytosol] + 0.0172 4-oxo-all-trans-retinoate [endoplasmic reticulum] + 0.0345 4-oxoretinol [cytosol] + 0.0345 5,8-epoxy-13-cis-retinoate [cytosol] + 0.0345 9-cis-retinol [cytosol] + 0.0345 biotin [cytosol] + 0.0345 cobamide-coenzyme [mitochondria] + 0.0345 FADH2 [cytosol] + 0.0345 gamma-CEHC-glucuronide [cytosol] + 0.0345 heme [mitochondria] + 0.0345 L-carnitine [cytosol] + 0.0345 lipoic acid [cytosol] + 0.0345 N-retinylidene-N-retinylethanolamine [cytosol] + 0.0345 pyridoxal-phosphate [cytosol] + 0.0345 riboflavin [cytosol] + 0.0345 tetrahydrobiopterin [cytosol] + 0.0345 THF [cytosol] + 0.0345 thiamin-PP [cytosol] + 0.0345 ubiquinol [mitochondria] => cofactor pool biomass [cytosol] | several | - | - | -

Subsystem: Artificial reactions